# Cardiolipin Biosynthesis CL(i-12:0/i-12:0/24:0/25:0) (SMP0431158)

Organism: Mus musculus
Category: Metabolite Pathway / Metabolic

## Summary
Cardiolipin (CL) is an important component of the inner mitochondrial membrane where it constitutes about 20% of the total lipid composition. It is essential for the optimal function of numerous enzymes that are involved in mitochondrial energy metabolism (Wikipedia). Cardiolipin biosynthesis occurs mainly in the mitochondria, but there also exists an alternative synthesis route for CDP-diacylglycerol that takes place in the endoplasmic reticulum. This second route may supplement this pathway. All membrane-localized enzymes are coloured dark green in the image. First, dihydroxyacetone phosphate (or glycerone phosphate) from glycolysis is used by the cytosolic enzyme glycerol-3-phosphate dehydrogenase [NAD(+)] to synthesize sn-glycerol 3-phosphate. Second, the mitochondrial outer membrane enzyme glycerol-3-phosphate acyltransferase esterifies an acyl-group to the sn-1 position of sn-glycerol 3-phosphate to form 1-acyl-sn-glycerol 3-phosphate (lysophosphatidic acid or LPA). Third, the enzyme 1-acyl-sn-glycerol-3-phosphate acyltransferase converts LPA into phosphatidic acid (PA or 1,2-diacyl-sn-glycerol 3-phosphate) by esterifying an acyl-group to the sn-2 position of the glycerol backbone. PA is then transferred to the inner mitochondrial membrane to continue cardiolipin synthesis. Fourth, magnesium-dependent phosphatidate cytidylyltransferase catalyzes the conversion of PA into CDP-diacylglycerol. Fifth, CDP-diacylglycerol--glycerol-3-phosphate 3-phosphatidyltransferase synthesizes phosphatidylglycerophosphate (PGP). Sixth, phosphatidylglycerophosphatase and protein-tyrosine phosphatase dephosphorylates PGP to form phosphatidylglycerol (PG). Last, cardiolipin synthase catalyzes the synthesis of cardiolipin by transferring a phosphatidyl group from a second CDP-diacylglycerol to PG. It requires a divalent metal cation cofactor.

## Reactions among these elements
1. Dihydroxyacetone phosphate + NADH => Glycerol 3-phosphate + NAD; catalysed by Glycerol-3-phosphate dehydrogenase [NAD(+)], cytoplasmic (Gpd1)
2. Isododecanoyl-CoA + Glycerol 3-phosphate => Coenzyme A + LysoPA(i-12:0/0:0); catalysed by Glycerol-3-phosphate acyltransferase
3. LysoPA(i-12:0/0:0) + Isododecanoyl-CoA => PA(i-12:0/i-12:0) + Coenzyme A; catalysed by 1-Acyl-sn-glycerol-3-phosphate acyltransferase epsilon
4. Cytidine triphosphate + PA(i-12:0/i-12:0) => Pyrophosphate + CDP-DG(i-12:0/i-12:0); catalysed by Phosphatidate cytidylyltransferase 2
5. CDP-DG(i-12:0/i-12:0) + Glycerol 3-phosphate => PGP(i-12:0/i-12:0) + Cytidine monophosphate; catalysed by CDP-diacylglycerol--glycerol-3-phosphate 3-phosphatidyltransferase, mitochondrial

## Proteins
Glycerol-3-phosphate dehydrogenase [NAD(+)], cytoplasmic (Gpd1, P13707); Glycerol-3-phosphate dehydrogenase [NAD(+)], cytoplasmic (Gpd1, Q5DTS5); 1-Acyl-sn-glycerol-3-phosphate acyltransferase epsilon (Agpat5, Q9D1E8); 1-acyl-sn-glycerol-3-phosphate acyltransferase epsilon (Agpat5, Q8CGN6); Phosphatidate cytidylyltransferase 2 (Cds2, Q99L43); Phosphatidate cytidylyltransferase 2 (Cds2, Q6NSU1); CDP-diacylglycerol--glycerol-3-phosphate 3-phosphatidyltransferase, mitochondrial (Pgs1, Q8BHF7); CDP-diacylglycerol--glycerol-3-phosphate 3-phosphatidyltransferase, mitochondrial (Pgs1, Q8R4R7); Phosphatidylglycerophosphatase and protein-tyrosine phosphatase 1 (Ptpmt1, Q66GT5); Phosphatidylglycerophosphatase and protein-tyrosine phosphatase 1 (Ptpmt1, Q9D622); Glycerol-3-phosphate acyltransferase; Cardiolipin synthase

## Genes in the diagram
Gpam, Crls1

## Metabolites
CDP-DG(i-12:0/i-12:0); Coenzyme A; Cytidine monophosphate; Cytidine triphosphate; Dihydroxyacetone phosphate; Glycerol 3-phosphate; Hydrogen Ion; Isododecanoyl-CoA; LysoPA(i-12:0/0:0); NAD; NADH; PA(i-12:0/i-12:0); PG(16:0/16:0); PGP(i-12:0/i-12:0); Phosphate; Pyrophosphate; Water

## References
PMID 3027100, PMID 3755721, PMID 3015943, PMID 1721057, PMID 16682971, PMID 16141072